Model Exported from COBRA Toolbox (emilpaulitz/PCM): Water-water cycle (part 22 of 43)
Organism: an organism or community that the file does not name
1219 reactions and 68 genes.

- 2 H2O, water [chloroplast] + 4 H+, proton [chloroplast] + 4 Photon [chloroplast] + 2 Plastoquinone-9 [chloroplast] + 0.00586738 prot_G00210 [chloroplast] + 0.00847227 prot_G00221 [chloroplast] + 0.0043989 prot_G00256 [chloroplast] + 0.00851752 prot_G00338 [chloroplast] + 0.00354605 prot_G00504 [chloroplast] + 0.00411388 prot_G00621 [chloroplast] + 0.00334461 prot_G00713 [chloroplast] + 0.00747528 prot_G01071 [chloroplast] + 0.0106338 prot_G01526 [chloroplast] + 0.0118793 prot_G01577 [chloroplast] + 0.0033811 prot_G01624 [chloroplast] + 0.00330264 prot_G01630 [chloroplast] + 0.0254697 prot_G01643 [chloroplast] + 0.0170967 prot_G01661 [chloroplast] + 0.0112498 prot_G01666 [chloroplast] + 0.00150243 prot_P56781 [chloroplast] + 0.0025454 prot_P56782 [chloroplast] + 0.00239724 prot_P56790 [chloroplast] + 0.00163125 prot_P60129 [chloroplast] + 0.00139477 prot_P61839 [chloroplast] + 0.00161446 prot_P62095 [chloroplast] + 0.00152104 prot_P62100 [chloroplast] + 0.00138054 prot_P62109 [chloroplast] + 0.00172321 prot_P62113 [chloroplast] => O2, oxygen [chloroplast] + 4 H+, proton [thylakoidLumen] + 2 Plastoquinol-9 [chloroplast]. photosystem II (EC 1.10.3.9), encoded by ATIshikawa_CG10010 and ATIshikawa_CG10200 and ATIshikawa_CG10640 and ATIshikawa_CG11170 and ATIshikawa_CG11190 and ATIshikawa_CG11340 and ATIshikawa_1G15610 and ATIshikawa_1G42930 and ATIshikawa_1G60460 and ATIshikawa_1G71010 and ATIshikawa_2G14360 and ATIshikawa_2G29790 and ATIshikawa_3G30240 and ATIshikawa_4G14180 and ATIshikawa_5G64990 and AtCg00070 and AtCg00080 and AtCg00220 and AtCg00300 and AtCg00550 and AtCg00560 and AtCg00570 and AtCg00690 and AtCg00700. KEGG R09503; MetaNetX MNXR112923.
- 2 H2O, water [chloroplast] + 4 H+, proton [chloroplast] + 4 Photon [chloroplast] + 2 Plastoquinone-9 [chloroplast] + 0.00586738 prot_G00210 [chloroplast] + 0.00847227 prot_G00221 [chloroplast] + 0.0043989 prot_G00256 [chloroplast] + 0.00851752 prot_G00338 [chloroplast] + 0.00354605 prot_G00504 [chloroplast] + 0.00411388 prot_G00621 [chloroplast] + 0.00334461 prot_G00713 [chloroplast] + 0.00747528 prot_G01071 [chloroplast] + 0.0106338 prot_G01526 [chloroplast] + 0.0118793 prot_G01577 [chloroplast] + 0.00330264 prot_G01630 [chloroplast] + 0.0254697 prot_G01643 [chloroplast] + 0.0112498 prot_G01666 [chloroplast] + 0.0170967 prot_G01700 [chloroplast] + 0.0033811 prot_G01706 [chloroplast] + 0.00150243 prot_P56781 [chloroplast] + 0.0025454 prot_P56782 [chloroplast] + 0.00239724 prot_P56790 [chloroplast] + 0.00163125 prot_P60129 [chloroplast] + 0.00139477 prot_P61839 [chloroplast] + 0.00161446 prot_P62095 [chloroplast] + 0.00152104 prot_P62100 [chloroplast] + 0.00138054 prot_P62109 [chloroplast] + 0.00172321 prot_P62113 [chloroplast] => O2, oxygen [chloroplast] + 4 H+, proton [thylakoidLumen] + 2 Plastoquinol-9 [chloroplast]. photosystem II (EC 1.10.3.9), encoded by ATIshikawa_CG10010 and ATIshikawa_CG10200 and ATIshikawa_CG10640 and ATIshikawa_CG11170 and ATIshikawa_CG11180 and ATIshikawa_CG11350 and ATIshikawa_1G15610 and ATIshikawa_1G42930 and ATIshikawa_1G60460 and ATIshikawa_1G71010 and ATIshikawa_2G14360 and ATIshikawa_2G29790 and ATIshikawa_3G30240 and ATIshikawa_4G14180 and ATIshikawa_5G64990 and AtCg00070 and AtCg00080 and AtCg00220 and AtCg00300 and AtCg00550 and AtCg00560 and AtCg00570 and AtCg00690 and AtCg00700. KEGG R09503; MetaNetX MNXR112923.
- 2 H2O, water [chloroplast] + 4 H+, proton [chloroplast] + 4 Photon [chloroplast] + 2 Plastoquinone-9 [chloroplast] + 0.00586738 prot_G00210 [chloroplast] + 0.00847227 prot_G00221 [chloroplast] + 0.0043989 prot_G00256 [chloroplast] + 0.00851752 prot_G00338 [chloroplast] + 0.00354605 prot_G00504 [chloroplast] + 0.00411388 prot_G00621 [chloroplast] + 0.00334461 prot_G00713 [chloroplast] + 0.00747528 prot_G01071 [chloroplast] + 0.0106338 prot_G01526 [chloroplast] + 0.0263364 prot_G01553 [chloroplast] + 0.0118793 prot_G01577 [chloroplast] + 0.0033811 prot_G01624 [chloroplast] + 0.00330264 prot_G01630 [chloroplast] + 0.0112498 prot_G01666 [chloroplast] + 0.0170967 prot_G01700 [chloroplast] + 0.00150243 prot_P56781 [chloroplast] + 0.0025454 prot_P56782 [chloroplast] + 0.00239724 prot_P56790 [chloroplast] + 0.00163125 prot_P60129 [chloroplast] + 0.00139477 prot_P61839 [chloroplast] + 0.00161446 prot_P62095 [chloroplast] + 0.00152104 prot_P62100 [chloroplast] + 0.00138054 prot_P62109 [chloroplast] + 0.00172321 prot_P62113 [chloroplast] => O2, oxygen [chloroplast] + 4 H+, proton [thylakoidLumen] + 2 Plastoquinol-9 [chloroplast]. photosystem II (EC 1.10.3.9), encoded by ATIshikawa_CG10010 and ATIshikawa_CG10200 and ATIshikawa_CG10790 and ATIshikawa_CG11170 and ATIshikawa_CG11180 and ATIshikawa_CG11190 and ATIshikawa_1G15610 and ATIshikawa_1G42930 and ATIshikawa_1G60460 and ATIshikawa_1G71010 and ATIshikawa_2G14360 and ATIshikawa_2G29790 and ATIshikawa_3G30240 and ATIshikawa_4G14180 and ATIshikawa_5G64990 and AtCg00070 and AtCg00080 and AtCg00220 and AtCg00300 and AtCg00550 and AtCg00560 and AtCg00570 and AtCg00690 and AtCg00700. KEGG R09503; MetaNetX MNXR112923.
- 2 H2O, water [chloroplast] + 4 H+, proton [chloroplast] + 4 Photon [chloroplast] + 2 Plastoquinone-9 [chloroplast] + 0.00586738 prot_G00210 [chloroplast] + 0.00847227 prot_G00221 [chloroplast] + 0.0043989 prot_G00256 [chloroplast] + 0.00851752 prot_G00338 [chloroplast] + 0.00354605 prot_G00504 [chloroplast] + 0.00411388 prot_G00621 [chloroplast] + 0.00334461 prot_G00713 [chloroplast] + 0.00747528 prot_G01071 [chloroplast] + 0.0106338 prot_G01526 [chloroplast] + 0.0170967 prot_G01548 [chloroplast] + 0.0118793 prot_G01577 [chloroplast] + 0.0033811 prot_G01624 [chloroplast] + 0.00330264 prot_G01630 [chloroplast] + 0.0112498 prot_G01666 [chloroplast] + 0.0254697 prot_G01707 [chloroplast] + 0.00150243 prot_P56781 [chloroplast] + 0.0025454 prot_P56782 [chloroplast] + 0.00239724 prot_P56790 [chloroplast] + 0.00163125 prot_P60129 [chloroplast] + 0.00139477 prot_P61839 [chloroplast] + 0.00161446 prot_P62095 [chloroplast] + 0.00152104 prot_P62100 [chloroplast] + 0.00138054 prot_P62109 [chloroplast] + 0.00172321 prot_P62113 [chloroplast] => O2, oxygen [chloroplast] + 4 H+, proton [thylakoidLumen] + 2 Plastoquinol-9 [chloroplast]. photosystem II (EC 1.10.3.9), encoded by ATIshikawa_CG10010 and ATIshikawa_CG10200 and ATIshikawa_CG10510 and ATIshikawa_CG11170 and ATIshikawa_CG11190 and ATIshikawa_CG11460 and ATIshikawa_1G15610 and ATIshikawa_1G42930 and ATIshikawa_1G60460 and ATIshikawa_1G71010 and ATIshikawa_2G14360 and ATIshikawa_2G29790 and ATIshikawa_3G30240 and ATIshikawa_4G14180 and ATIshikawa_5G64990 and AtCg00070 and AtCg00080 and AtCg00220 and AtCg00300 and AtCg00550 and AtCg00560 and AtCg00570 and AtCg00690 and AtCg00700. KEGG R09503; MetaNetX MNXR112923.
- 2 H2O, water [chloroplast] + 4 H+, proton [chloroplast] + 4 Photon [chloroplast] + 2 Plastoquinone-9 [chloroplast] + 0.00586738 prot_G00210 [chloroplast] + 0.00847227 prot_G00221 [chloroplast] + 0.0043989 prot_G00256 [chloroplast] + 0.00851752 prot_G00338 [chloroplast] + 0.00354605 prot_G00504 [chloroplast] + 0.00411388 prot_G00621 [chloroplast] + 0.00334461 prot_G00713 [chloroplast] + 0.00747528 prot_G01071 [chloroplast] + 0.0106338 prot_G01526 [chloroplast] + 0.0033811 prot_G01571 [chloroplast] + 0.0118793 prot_G01577 [chloroplast] + 0.00330264 prot_G01630 [chloroplast] + 0.0112498 prot_G01666 [chloroplast] + 0.0170967 prot_G01700 [chloroplast] + 0.0254697 prot_G01707 [chloroplast] + 0.00150243 prot_P56781 [chloroplast] + 0.0025454 prot_P56782 [chloroplast] + 0.00239724 prot_P56790 [chloroplast] + 0.00163125 prot_P60129 [chloroplast] + 0.00139477 prot_P61839 [chloroplast] + 0.00161446 prot_P62095 [chloroplast] + 0.00152104 prot_P62100 [chloroplast] + 0.00138054 prot_P62109 [chloroplast] + 0.00172321 prot_P62113 [chloroplast] => O2, oxygen [chloroplast] + 4 H+, proton [thylakoidLumen] + 2 Plastoquinol-9 [chloroplast]. photosystem II (EC 1.10.3.9), encoded by ATIshikawa_CG10010 and ATIshikawa_CG10200 and ATIshikawa_CG10510 and ATIshikawa_CG11170 and ATIshikawa_CG11180 and ATIshikawa_CG11470 and ATIshikawa_1G15610 and ATIshikawa_1G42930 and ATIshikawa_1G60460 and ATIshikawa_1G71010 and ATIshikawa_2G14360 and ATIshikawa_2G29790 and ATIshikawa_3G30240 and ATIshikawa_4G14180 and ATIshikawa_5G64990 and AtCg00070 and AtCg00080 and AtCg00220 and AtCg00300 and AtCg00550 and AtCg00560 and AtCg00570 and AtCg00690 and AtCg00700. KEGG R09503; MetaNetX MNXR112923.
- 2 H2O, water [chloroplast] + 4 H+, proton [chloroplast] + 4 Photon [chloroplast] + 2 Plastoquinone-9 [chloroplast] + 0.00586738 prot_G00210 [chloroplast] + 0.00847227 prot_G00221 [chloroplast] + 0.0043989 prot_G00256 [chloroplast] + 0.00851752 prot_G00338 [chloroplast] + 0.00354605 prot_G00504 [chloroplast] + 0.00411388 prot_G00621 [chloroplast] + 0.00334461 prot_G00713 [chloroplast] + 0.00747528 prot_G01071 [chloroplast] + 0.0106338 prot_G01526 [chloroplast] + 0.0170967 prot_G01548 [chloroplast] + 0.0109669 prot_G01615 [chloroplast] + 0.00330264 prot_G01630 [chloroplast] + 0.0112498 prot_G01666 [chloroplast] + 0.0118793 prot_G01703 [chloroplast] + 0.0033811 prot_G01706 [chloroplast] + 0.00150243 prot_P56781 [chloroplast] + 0.0025454 prot_P56782 [chloroplast] + 0.00239724 prot_P56790 [chloroplast] + 0.00163125 prot_P60129 [chloroplast] + 0.00139477 prot_P61839 [chloroplast] + 0.00161446 prot_P62095 [chloroplast] + 0.00152104 prot_P62100 [chloroplast] + 0.00138054 prot_P62109 [chloroplast] + 0.00172321 prot_P62113 [chloroplast] => O2, oxygen [chloroplast] + 4 H+, proton [thylakoidLumen] + 2 Plastoquinol-9 [chloroplast]. photosystem II (EC 1.10.3.9), encoded by ATIshikawa_CG10140 and ATIshikawa_CG10200 and ATIshikawa_CG10210 and ATIshikawa_CG11170 and ATIshikawa_CG11350 and ATIshikawa_CG11460 and ATIshikawa_1G15610 and ATIshikawa_1G42930 and ATIshikawa_1G60460 and ATIshikawa_1G71010 and ATIshikawa_2G14360 and ATIshikawa_2G29790 and ATIshikawa_3G30240 and ATIshikawa_4G14180 and ATIshikawa_5G64990 and AtCg00070 and AtCg00080 and AtCg00220 and AtCg00300 and AtCg00550 and AtCg00560 and AtCg00570 and AtCg00690 and AtCg00700. KEGG R09503; MetaNetX MNXR112923.
- 2 H2O, water [chloroplast] + 4 H+, proton [chloroplast] + 4 Photon [chloroplast] + 2 Plastoquinone-9 [chloroplast] + 0.00586738 prot_G00210 [chloroplast] + 0.00847227 prot_G00221 [chloroplast] + 0.0043989 prot_G00256 [chloroplast] + 0.00851752 prot_G00338 [chloroplast] + 0.00354605 prot_G00504 [chloroplast] + 0.00411388 prot_G00621 [chloroplast] + 0.00334461 prot_G00713 [chloroplast] + 0.00747528 prot_G01071 [chloroplast] + 0.0106338 prot_G01526 [chloroplast] + 0.0033811 prot_G01571 [chloroplast] + 0.0109669 prot_G01615 [chloroplast] + 0.00330264 prot_G01630 [chloroplast] + 0.0170967 prot_G01661 [chloroplast] + 0.0112498 prot_G01666 [chloroplast] + 0.0118793 prot_G01703 [chloroplast] + 0.00150243 prot_P56781 [chloroplast] + 0.0025454 prot_P56782 [chloroplast] + 0.00239724 prot_P56790 [chloroplast] + 0.00163125 prot_P60129 [chloroplast] + 0.00139477 prot_P61839 [chloroplast] + 0.00161446 prot_P62095 [chloroplast] + 0.00152104 prot_P62100 [chloroplast] + 0.00138054 prot_P62109 [chloroplast] + 0.00172321 prot_P62113 [chloroplast] => O2, oxygen [chloroplast] + 4 H+, proton [thylakoidLumen] + 2 Plastoquinol-9 [chloroplast]. photosystem II (EC 1.10.3.9), encoded by ATIshikawa_CG10140 and ATIshikawa_CG10200 and ATIshikawa_CG10210 and ATIshikawa_CG11170 and ATIshikawa_CG11340 and ATIshikawa_CG11470 and ATIshikawa_1G15610 and ATIshikawa_1G42930 and ATIshikawa_1G60460 and ATIshikawa_1G71010 and ATIshikawa_2G14360 and ATIshikawa_2G29790 and ATIshikawa_3G30240 and ATIshikawa_4G14180 and ATIshikawa_5G64990 and AtCg00070 and AtCg00080 and AtCg00220 and AtCg00300 and AtCg00550 and AtCg00560 and AtCg00570 and AtCg00690 and AtCg00700. KEGG R09503; MetaNetX MNXR112923.
- 2 H2O, water [chloroplast] + 4 H+, proton [chloroplast] + 4 Photon [chloroplast] + 2 Plastoquinone-9 [chloroplast] + 0.00586738 prot_G00210 [chloroplast] + 0.00847227 prot_G00221 [chloroplast] + 0.0043989 prot_G00256 [chloroplast] + 0.00851752 prot_G00338 [chloroplast] + 0.00354605 prot_G00504 [chloroplast] + 0.00411388 prot_G00621 [chloroplast] + 0.00334461 prot_G00713 [chloroplast] + 0.00747528 prot_G01071 [chloroplast] + 0.0106338 prot_G01526 [chloroplast] + 0.0118793 prot_G01573 [chloroplast] + 0.0109669 prot_G01615 [chloroplast] + 0.00330264 prot_G01630 [chloroplast] + 0.0170967 prot_G01661 [chloroplast] + 0.0112498 prot_G01666 [chloroplast] + 0.0033811 prot_G01706 [chloroplast] + 0.00150243 prot_P56781 [chloroplast] + 0.0025454 prot_P56782 [chloroplast] + 0.00239724 prot_P56790 [chloroplast] + 0.00163125 prot_P60129 [chloroplast] + 0.00139477 prot_P61839 [chloroplast] + 0.00161446 prot_P62095 [chloroplast] + 0.00152104 prot_P62100 [chloroplast] + 0.00138054 prot_P62109 [chloroplast] + 0.00172321 prot_P62113 [chloroplast] => O2, oxygen [chloroplast] + 4 H+, proton [thylakoidLumen] + 2 Plastoquinol-9 [chloroplast]. photosystem II (EC 1.10.3.9), encoded by ATIshikawa_CG10200 and ATIshikawa_CG10210 and ATIshikawa_CG10250 and ATIshikawa_CG11170 and ATIshikawa_CG11340 and ATIshikawa_CG11350 and ATIshikawa_1G15610 and ATIshikawa_1G42930 and ATIshikawa_1G60460 and ATIshikawa_1G71010 and ATIshikawa_2G14360 and ATIshikawa_2G29790 and ATIshikawa_3G30240 and ATIshikawa_4G14180 and ATIshikawa_5G64990 and AtCg00070 and AtCg00080 and AtCg00220 and AtCg00300 and AtCg00550 and AtCg00560 and AtCg00570 and AtCg00690 and AtCg00700. KEGG R09503; MetaNetX MNXR112923.
- 2 H2O, water [chloroplast] + 4 H+, proton [chloroplast] + 4 Photon [chloroplast] + 2 Plastoquinone-9 [chloroplast] + 0.00586738 prot_G00210 [chloroplast] + 0.00847227 prot_G00221 [chloroplast] + 0.0043989 prot_G00256 [chloroplast] + 0.00851752 prot_G00338 [chloroplast] + 0.00354605 prot_G00504 [chloroplast] + 0.00411388 prot_G00621 [chloroplast] + 0.00334461 prot_G00713 [chloroplast] + 0.00721216 prot_G01132 [chloroplast] + 0.0106338 prot_G01526 [chloroplast] + 0.0263364 prot_G01553 [chloroplast] + 0.0118793 prot_G01573 [chloroplast] + 0.00330264 prot_G01630 [chloroplast] + 0.0112498 prot_G01666 [chloroplast] + 0.0170967 prot_G01700 [chloroplast] + 0.0033811 prot_G01706 [chloroplast] + 0.00150243 prot_P56781 [chloroplast] + 0.0025454 prot_P56782 [chloroplast] + 0.00239724 prot_P56790 [chloroplast] + 0.00163125 prot_P60129 [chloroplast] + 0.00139477 prot_P61839 [chloroplast] + 0.00161446 prot_P62095 [chloroplast] + 0.00152104 prot_P62100 [chloroplast] + 0.00138054 prot_P62109 [chloroplast] + 0.00172321 prot_P62113 [chloroplast] => O2, oxygen [chloroplast] + 4 H+, proton [thylakoidLumen] + 2 Plastoquinol-9 [chloroplast]. photosystem II (EC 1.10.3.9), encoded by ATIshikawa_CG10200 and ATIshikawa_CG10250 and ATIshikawa_CG10790 and ATIshikawa_CG11170 and ATIshikawa_CG11180 and ATIshikawa_CG11350 and ATIshikawa_1G15610 and ATIshikawa_1G42930 and ATIshikawa_1G60460 and ATIshikawa_1G71010 and ATIshikawa_2G14360 and ATIshikawa_2G29790 and ATIshikawa_3G30240 and ATIshikawa_4G28850 and ATIshikawa_5G64990 and AtCg00070 and AtCg00080 and AtCg00220 and AtCg00300 and AtCg00550 and AtCg00560 and AtCg00570 and AtCg00690 and AtCg00700. KEGG R09503; MetaNetX MNXR112923.
- 2 H2O, water [chloroplast] + 4 H+, proton [chloroplast] + 4 Photon [chloroplast] + 2 Plastoquinone-9 [chloroplast] + 0.00586738 prot_G00210 [chloroplast] + 0.00847227 prot_G00221 [chloroplast] + 0.0043989 prot_G00256 [chloroplast] + 0.00851752 prot_G00338 [chloroplast] + 0.00354605 prot_G00504 [chloroplast] + 0.00411388 prot_G00621 [chloroplast] + 0.00334461 prot_G00713 [chloroplast] + 0.00747528 prot_G01071 [chloroplast] + 0.0106338 prot_G01526 [chloroplast] + 0.0033811 prot_G01624 [chloroplast] + 0.00330264 prot_G01630 [chloroplast] + 0.0254697 prot_G01643 [chloroplast] + 0.0112498 prot_G01666 [chloroplast] + 0.0170967 prot_G01700 [chloroplast] + 0.0118793 prot_G01703 [chloroplast] + 0.00150243 prot_P56781 [chloroplast] + 0.0025454 prot_P56782 [chloroplast] + 0.00239724 prot_P56790 [chloroplast] + 0.00163125 prot_P60129 [chloroplast] + 0.00139477 prot_P61839 [chloroplast] + 0.00161446 prot_P62095 [chloroplast] + 0.00152104 prot_P62100 [chloroplast] + 0.00138054 prot_P62109 [chloroplast] + 0.00172321 prot_P62113 [chloroplast] => O2, oxygen [chloroplast] + 4 H+, proton [thylakoidLumen] + 2 Plastoquinol-9 [chloroplast]. photosystem II (EC 1.10.3.9), encoded by ATIshikawa_CG10140 and ATIshikawa_CG10200 and ATIshikawa_CG10640 and ATIshikawa_CG11170 and ATIshikawa_CG11180 and ATIshikawa_CG11190 and ATIshikawa_1G15610 and ATIshikawa_1G42930 and ATIshikawa_1G60460 and ATIshikawa_1G71010 and ATIshikawa_2G14360 and ATIshikawa_2G29790 and ATIshikawa_3G30240 and ATIshikawa_4G14180 and ATIshikawa_5G64990 and AtCg00070 and AtCg00080 and AtCg00220 and AtCg00300 and AtCg00550 and AtCg00560 and AtCg00570 and AtCg00690 and AtCg00700. KEGG R09503; MetaNetX MNXR112923.
- 2 H2O, water [chloroplast] + 4 H+, proton [chloroplast] + 4 Photon [chloroplast] + 2 Plastoquinone-9 [chloroplast] + 0.00586738 prot_G00210 [chloroplast] + 0.00847227 prot_G00221 [chloroplast] + 0.0043989 prot_G00256 [chloroplast] + 0.00851752 prot_G00338 [chloroplast] + 0.00354605 prot_G00504 [chloroplast] + 0.00411388 prot_G00621 [chloroplast] + 0.00334461 prot_G00713 [chloroplast] + 0.00747528 prot_G01071 [chloroplast] + 0.0106338 prot_G01526 [chloroplast] + 0.0170967 prot_G01548 [chloroplast] + 0.0033811 prot_G01571 [chloroplast] + 0.0118793 prot_G01577 [chloroplast] + 0.0109669 prot_G01615 [chloroplast] + 0.00330264 prot_G01630 [chloroplast] + 0.0112498 prot_G01666 [chloroplast] + 0.00150243 prot_P56781 [chloroplast] + 0.0025454 prot_P56782 [chloroplast] + 0.00239724 prot_P56790 [chloroplast] + 0.00163125 prot_P60129 [chloroplast] + 0.00139477 prot_P61839 [chloroplast] + 0.00161446 prot_P62095 [chloroplast] + 0.00152104 prot_P62100 [chloroplast] + 0.00138054 prot_P62109 [chloroplast] + 0.00172321 prot_P62113 [chloroplast] => O2, oxygen [chloroplast] + 4 H+, proton [thylakoidLumen] + 2 Plastoquinol-9 [chloroplast]. photosystem II (EC 1.10.3.9), encoded by ATIshikawa_CG10010 and ATIshikawa_CG10200 and ATIshikawa_CG10210 and ATIshikawa_CG11170 and ATIshikawa_CG11460 and ATIshikawa_CG11470 and ATIshikawa_1G15610 and ATIshikawa_1G42930 and ATIshikawa_1G60460 and ATIshikawa_1G71010 and ATIshikawa_2G14360 and ATIshikawa_2G29790 and ATIshikawa_3G30240 and ATIshikawa_4G14180 and ATIshikawa_5G64990 and AtCg00070 and AtCg00080 and AtCg00220 and AtCg00300 and AtCg00550 and AtCg00560 and AtCg00570 and AtCg00690 and AtCg00700. KEGG R09503; MetaNetX MNXR112923.
- 2 H2O, water [chloroplast] + 4 H+, proton [chloroplast] + 4 Photon [chloroplast] + 2 Plastoquinone-9 [chloroplast] + 0.00586738 prot_G00210 [chloroplast] + 0.00847227 prot_G00221 [chloroplast] + 0.0043989 prot_G00256 [chloroplast] + 0.00851752 prot_G00338 [chloroplast] + 0.00354605 prot_G00504 [chloroplast] + 0.00411388 prot_G00621 [chloroplast] + 0.00334461 prot_G00713 [chloroplast] + 0.00747528 prot_G01071 [chloroplast] + 0.0106338 prot_G01526 [chloroplast] + 0.0118793 prot_G01577 [chloroplast] + 0.00330264 prot_G01630 [chloroplast] + 0.0254391 prot_G01638 [chloroplast] + 0.0170967 prot_G01661 [chloroplast] + 0.0112498 prot_G01666 [chloroplast] + 0.0033811 prot_G01706 [chloroplast] + 0.00150243 prot_P56781 [chloroplast] + 0.0025454 prot_P56782 [chloroplast] + 0.00239724 prot_P56790 [chloroplast] + 0.00163125 prot_P60129 [chloroplast] + 0.00139477 prot_P61839 [chloroplast] + 0.00161446 prot_P62095 [chloroplast] + 0.00152104 prot_P62100 [chloroplast] + 0.00138054 prot_P62109 [chloroplast] + 0.00172321 prot_P62113 [chloroplast] => O2, oxygen [chloroplast] + 4 H+, proton [thylakoidLumen] + 2 Plastoquinol-9 [chloroplast]. photosystem II (EC 1.10.3.9), encoded by ATIshikawa_CG10010 and ATIshikawa_CG10200 and ATIshikawa_CG10440 and ATIshikawa_CG11170 and ATIshikawa_CG11340 and ATIshikawa_CG11350 and ATIshikawa_1G15610 and ATIshikawa_1G42930 and ATIshikawa_1G60460 and ATIshikawa_1G71010 and ATIshikawa_2G14360 and ATIshikawa_2G29790 and ATIshikawa_3G30240 and ATIshikawa_4G14180 and ATIshikawa_5G64990 and AtCg00070 and AtCg00080 and AtCg00220 and AtCg00300 and AtCg00550 and AtCg00560 and AtCg00570 and AtCg00690 and AtCg00700. KEGG R09503; MetaNetX MNXR112923.
- 2 H2O, water [chloroplast] + 4 H+, proton [chloroplast] + 4 Photon [chloroplast] + 2 Plastoquinone-9 [chloroplast] + 0.00586738 prot_G00210 [chloroplast] + 0.00847227 prot_G00221 [chloroplast] + 0.0043989 prot_G00256 [chloroplast] + 0.00851752 prot_G00338 [chloroplast] + 0.00354605 prot_G00504 [chloroplast] + 0.00411388 prot_G00621 [chloroplast] + 0.00334461 prot_G00713 [chloroplast] + 0.00747528 prot_G01071 [chloroplast] + 0.0106338 prot_G01526 [chloroplast] + 0.0118793 prot_G01573 [chloroplast] + 0.0033811 prot_G01624 [chloroplast] + 0.00330264 prot_G01630 [chloroplast] + 0.0112498 prot_G01666 [chloroplast] + 0.0170967 prot_G01700 [chloroplast] + 0.0254697 prot_G01707 [chloroplast] + 0.00150243 prot_P56781 [chloroplast] + 0.0025454 prot_P56782 [chloroplast] + 0.00239724 prot_P56790 [chloroplast] + 0.00163125 prot_P60129 [chloroplast] + 0.00139477 prot_P61839 [chloroplast] + 0.00161446 prot_P62095 [chloroplast] + 0.00152104 prot_P62100 [chloroplast] + 0.00138054 prot_P62109 [chloroplast] + 0.00172321 prot_P62113 [chloroplast] => O2, oxygen [chloroplast] + 4 H+, proton [thylakoidLumen] + 2 Plastoquinol-9 [chloroplast]. photosystem II (EC 1.10.3.9), encoded by ATIshikawa_CG10200 and ATIshikawa_CG10250 and ATIshikawa_CG10510 and ATIshikawa_CG11170 and ATIshikawa_CG11180 and ATIshikawa_CG11190 and ATIshikawa_1G15610 and ATIshikawa_1G42930 and ATIshikawa_1G60460 and ATIshikawa_1G71010 and ATIshikawa_2G14360 and ATIshikawa_2G29790 and ATIshikawa_3G30240 and ATIshikawa_4G14180 and ATIshikawa_5G64990 and AtCg00070 and AtCg00080 and AtCg00220 and AtCg00300 and AtCg00550 and AtCg00560 and AtCg00570 and AtCg00690 and AtCg00700. KEGG R09503; MetaNetX MNXR112923.
- 2 H2O, water [chloroplast] + 4 H+, proton [chloroplast] + 4 Photon [chloroplast] + 2 Plastoquinone-9 [chloroplast] + 0.00586738 prot_G00210 [chloroplast] + 0.00847227 prot_G00221 [chloroplast] + 0.0043989 prot_G00256 [chloroplast] + 0.00851752 prot_G00338 [chloroplast] + 0.00354605 prot_G00504 [chloroplast] + 0.00411388 prot_G00621 [chloroplast] + 0.00334461 prot_G00713 [chloroplast] + 0.00747528 prot_G01071 [chloroplast] + 0.0106338 prot_G01526 [chloroplast] + 0.0254697 prot_G01602 [chloroplast] + 0.00330264 prot_G01630 [chloroplast] + 0.0170967 prot_G01661 [chloroplast] + 0.0112498 prot_G01666 [chloroplast] + 0.0118793 prot_G01703 [chloroplast] + 0.0033811 prot_G01706 [chloroplast] + 0.00150243 prot_P56781 [chloroplast] + 0.0025454 prot_P56782 [chloroplast] + 0.00239724 prot_P56790 [chloroplast] + 0.00163125 prot_P60129 [chloroplast] + 0.00139477 prot_P61839 [chloroplast] + 0.00161446 prot_P62095 [chloroplast] + 0.00152104 prot_P62100 [chloroplast] + 0.00138054 prot_P62109 [chloroplast] + 0.00172321 prot_P62113 [chloroplast] => O2, oxygen [chloroplast] + 4 H+, proton [thylakoidLumen] + 2 Plastoquinol-9 [chloroplast]. photosystem II (EC 1.10.3.9), encoded by ATIshikawa_CG10140 and ATIshikawa_CG10200 and ATIshikawa_CG10300 and ATIshikawa_CG11170 and ATIshikawa_CG11340 and ATIshikawa_CG11350 and ATIshikawa_1G15610 and ATIshikawa_1G42930 and ATIshikawa_1G60460 and ATIshikawa_1G71010 and ATIshikawa_2G14360 and ATIshikawa_2G29790 and ATIshikawa_3G30240 and ATIshikawa_4G14180 and ATIshikawa_5G64990 and AtCg00070 and AtCg00080 and AtCg00220 and AtCg00300 and AtCg00550 and AtCg00560 and AtCg00570 and AtCg00690 and AtCg00700. KEGG R09503; MetaNetX MNXR112923.
- 2 H2O, water [chloroplast] + 4 H+, proton [chloroplast] + 4 Photon [chloroplast] + 2 Plastoquinone-9 [chloroplast] + 0.00586738 prot_G00210 [chloroplast] + 0.00847227 prot_G00221 [chloroplast] + 0.0043989 prot_G00256 [chloroplast] + 0.00851752 prot_G00338 [chloroplast] + 0.00354605 prot_G00504 [chloroplast] + 0.00411388 prot_G00621 [chloroplast] + 0.00334461 prot_G00713 [chloroplast] + 0.00747528 prot_G01071 [chloroplast] + 0.0106338 prot_G01526 [chloroplast] + 0.0170967 prot_G01548 [chloroplast] + 0.0118793 prot_G01577 [chloroplast] + 0.0254697 prot_G01602 [chloroplast] + 0.00330264 prot_G01630 [chloroplast] + 0.0112498 prot_G01666 [chloroplast] + 0.0033811 prot_G01706 [chloroplast] + 0.00150243 prot_P56781 [chloroplast] + 0.0025454 prot_P56782 [chloroplast] + 0.00239724 prot_P56790 [chloroplast] + 0.00163125 prot_P60129 [chloroplast] + 0.00139477 prot_P61839 [chloroplast] + 0.00161446 prot_P62095 [chloroplast] + 0.00152104 prot_P62100 [chloroplast] + 0.00138054 prot_P62109 [chloroplast] + 0.00172321 prot_P62113 [chloroplast] => O2, oxygen [chloroplast] + 4 H+, proton [thylakoidLumen] + 2 Plastoquinol-9 [chloroplast]. photosystem II (EC 1.10.3.9), encoded by ATIshikawa_CG10010 and ATIshikawa_CG10200 and ATIshikawa_CG10300 and ATIshikawa_CG11170 and ATIshikawa_CG11350 and ATIshikawa_CG11460 and ATIshikawa_1G15610 and ATIshikawa_1G42930 and ATIshikawa_1G60460 and ATIshikawa_1G71010 and ATIshikawa_2G14360 and ATIshikawa_2G29790 and ATIshikawa_3G30240 and ATIshikawa_4G14180 and ATIshikawa_5G64990 and AtCg00070 and AtCg00080 and AtCg00220 and AtCg00300 and AtCg00550 and AtCg00560 and AtCg00570 and AtCg00690 and AtCg00700. KEGG R09503; MetaNetX MNXR112923.
- 2 H2O, water [chloroplast] + 4 H+, proton [chloroplast] + 4 Photon [chloroplast] + 2 Plastoquinone-9 [chloroplast] + 0.00586738 prot_G00210 [chloroplast] + 0.00847227 prot_G00221 [chloroplast] + 0.0043989 prot_G00256 [chloroplast] + 0.00851752 prot_G00338 [chloroplast] + 0.00354605 prot_G00504 [chloroplast] + 0.00411388 prot_G00621 [chloroplast] + 0.00334461 prot_G00713 [chloroplast] + 0.00747528 prot_G01071 [chloroplast] + 0.0106338 prot_G01526 [chloroplast] + 0.0033811 prot_G01571 [chloroplast] + 0.0118793 prot_G01577 [chloroplast] + 0.0254697 prot_G01602 [chloroplast] + 0.00330264 prot_G01630 [chloroplast] + 0.0170967 prot_G01661 [chloroplast] + 0.0112498 prot_G01666 [chloroplast] + 0.00150243 prot_P56781 [chloroplast] + 0.0025454 prot_P56782 [chloroplast] + 0.00239724 prot_P56790 [chloroplast] + 0.00163125 prot_P60129 [chloroplast] + 0.00139477 prot_P61839 [chloroplast] + 0.00161446 prot_P62095 [chloroplast] + 0.00152104 prot_P62100 [chloroplast] + 0.00138054 prot_P62109 [chloroplast] + 0.00172321 prot_P62113 [chloroplast] => O2, oxygen [chloroplast] + 4 H+, proton [thylakoidLumen] + 2 Plastoquinol-9 [chloroplast]. photosystem II (EC 1.10.3.9), encoded by ATIshikawa_CG10010 and ATIshikawa_CG10200 and ATIshikawa_CG10300 and ATIshikawa_CG11170 and ATIshikawa_CG11340 and ATIshikawa_CG11470 and ATIshikawa_1G15610 and ATIshikawa_1G42930 and ATIshikawa_1G60460 and ATIshikawa_1G71010 and ATIshikawa_2G14360 and ATIshikawa_2G29790 and ATIshikawa_3G30240 and ATIshikawa_4G14180 and ATIshikawa_5G64990 and AtCg00070 and AtCg00080 and AtCg00220 and AtCg00300 and AtCg00550 and AtCg00560 and AtCg00570 and AtCg00690 and AtCg00700. KEGG R09503; MetaNetX MNXR112923.
- 2 H2O, water [chloroplast] + 4 H+, proton [chloroplast] + 4 Photon [chloroplast] + 2 Plastoquinone-9 [chloroplast] + 0.00586738 prot_G00210 [chloroplast] + 0.00847227 prot_G00221 [chloroplast] + 0.0043989 prot_G00256 [chloroplast] + 0.00851752 prot_G00338 [chloroplast] + 0.00354605 prot_G00504 [chloroplast] + 0.00411388 prot_G00621 [chloroplast] + 0.00334461 prot_G00713 [chloroplast] + 0.00747528 prot_G01071 [chloroplast] + 0.0106338 prot_G01526 [chloroplast] + 0.0170967 prot_G01548 [chloroplast] + 0.0118793 prot_G01573 [chloroplast] + 0.0109669 prot_G01615 [chloroplast] + 0.0033811 prot_G01624 [chloroplast] + 0.00330264 prot_G01630 [chloroplast] + 0.0112498 prot_G01666 [chloroplast] + 0.00150243 prot_P56781 [chloroplast] + 0.0025454 prot_P56782 [chloroplast] + 0.00239724 prot_P56790 [chloroplast] + 0.00163125 prot_P60129 [chloroplast] + 0.00139477 prot_P61839 [chloroplast] + 0.00161446 prot_P62095 [chloroplast] + 0.00152104 prot_P62100 [chloroplast] + 0.00138054 prot_P62109 [chloroplast] + 0.00172321 prot_P62113 [chloroplast] => O2, oxygen [chloroplast] + 4 H+, proton [thylakoidLumen] + 2 Plastoquinol-9 [chloroplast]. photosystem II (EC 1.10.3.9), encoded by ATIshikawa_CG10200 and ATIshikawa_CG10210 and ATIshikawa_CG10250 and ATIshikawa_CG11170 and ATIshikawa_CG11190 and ATIshikawa_CG11460 and ATIshikawa_1G15610 and ATIshikawa_1G42930 and ATIshikawa_1G60460 and ATIshikawa_1G71010 and ATIshikawa_2G14360 and ATIshikawa_2G29790 and ATIshikawa_3G30240 and ATIshikawa_4G14180 and ATIshikawa_5G64990 and AtCg00070 and AtCg00080 and AtCg00220 and AtCg00300 and AtCg00550 and AtCg00560 and AtCg00570 and AtCg00690 and AtCg00700. KEGG R09503; MetaNetX MNXR112923.
- 2 H2O, water [chloroplast] + 4 H+, proton [chloroplast] + 4 Photon [chloroplast] + 2 Plastoquinone-9 [chloroplast] + 0.00586738 prot_G00210 [chloroplast] + 0.00847227 prot_G00221 [chloroplast] + 0.0043989 prot_G00256 [chloroplast] + 0.00851752 prot_G00338 [chloroplast] + 0.00354605 prot_G00504 [chloroplast] + 0.00411388 prot_G00621 [chloroplast] + 0.00334461 prot_G00713 [chloroplast] + 0.00747528 prot_G01071 [chloroplast] + 0.0106338 prot_G01526 [chloroplast] + 0.0033811 prot_G01571 [chloroplast] + 0.0118793 prot_G01573 [chloroplast] + 0.0109669 prot_G01615 [chloroplast] + 0.00330264 prot_G01630 [chloroplast] + 0.0112498 prot_G01666 [chloroplast] + 0.0170967 prot_G01700 [chloroplast] + 0.00150243 prot_P56781 [chloroplast] + 0.0025454 prot_P56782 [chloroplast] + 0.00239724 prot_P56790 [chloroplast] + 0.00163125 prot_P60129 [chloroplast] + 0.00139477 prot_P61839 [chloroplast] + 0.00161446 prot_P62095 [chloroplast] + 0.00152104 prot_P62100 [chloroplast] + 0.00138054 prot_P62109 [chloroplast] + 0.00172321 prot_P62113 [chloroplast] => O2, oxygen [chloroplast] + 4 H+, proton [thylakoidLumen] + 2 Plastoquinol-9 [chloroplast]. photosystem II (EC 1.10.3.9), encoded by ATIshikawa_CG10200 and ATIshikawa_CG10210 and ATIshikawa_CG10250 and ATIshikawa_CG11170 and ATIshikawa_CG11180 and ATIshikawa_CG11470 and ATIshikawa_1G15610 and ATIshikawa_1G42930 and ATIshikawa_1G60460 and ATIshikawa_1G71010 and ATIshikawa_2G14360 and ATIshikawa_2G29790 and ATIshikawa_3G30240 and ATIshikawa_4G14180 and ATIshikawa_5G64990 and AtCg00070 and AtCg00080 and AtCg00220 and AtCg00300 and AtCg00550 and AtCg00560 and AtCg00570 and AtCg00690 and AtCg00700. KEGG R09503; MetaNetX MNXR112923.
- 2 H2O, water [chloroplast] + 4 H+, proton [chloroplast] + 4 Photon [chloroplast] + 2 Plastoquinone-9 [chloroplast] + 0.00586738 prot_G00210 [chloroplast] + 0.00847227 prot_G00221 [chloroplast] + 0.0043989 prot_G00256 [chloroplast] + 0.00851752 prot_G00338 [chloroplast] + 0.00354605 prot_G00504 [chloroplast] + 0.00411388 prot_G00621 [chloroplast] + 0.00334461 prot_G00713 [chloroplast] + 0.00747528 prot_G01071 [chloroplast] + 0.0106338 prot_G01526 [chloroplast] + 0.0033811 prot_G01624 [chloroplast] + 0.00330264 prot_G01630 [chloroplast] + 0.0254391 prot_G01638 [chloroplast] + 0.0170967 prot_G01661 [chloroplast] + 0.0112498 prot_G01666 [chloroplast] + 0.0118793 prot_G01703 [chloroplast] + 0.00150243 prot_P56781 [chloroplast] + 0.0025454 prot_P56782 [chloroplast] + 0.00239724 prot_P56790 [chloroplast] + 0.00163125 prot_P60129 [chloroplast] + 0.00139477 prot_P61839 [chloroplast] + 0.00161446 prot_P62095 [chloroplast] + 0.00152104 prot_P62100 [chloroplast] + 0.00138054 prot_P62109 [chloroplast] + 0.00172321 prot_P62113 [chloroplast] => O2, oxygen [chloroplast] + 4 H+, proton [thylakoidLumen] + 2 Plastoquinol-9 [chloroplast]. photosystem II (EC 1.10.3.9), encoded by ATIshikawa_CG10140 and ATIshikawa_CG10200 and ATIshikawa_CG10440 and ATIshikawa_CG11170 and ATIshikawa_CG11190 and ATIshikawa_CG11340 and ATIshikawa_1G15610 and ATIshikawa_1G42930 and ATIshikawa_1G60460 and ATIshikawa_1G71010 and ATIshikawa_2G14360 and ATIshikawa_2G29790 and ATIshikawa_3G30240 and ATIshikawa_4G14180 and ATIshikawa_5G64990 and AtCg00070 and AtCg00080 and AtCg00220 and AtCg00300 and AtCg00550 and AtCg00560 and AtCg00570 and AtCg00690 and AtCg00700. KEGG R09503; MetaNetX MNXR112923.
- 2 H2O, water [chloroplast] + 4 H+, proton [chloroplast] + 4 Photon [chloroplast] + 2 Plastoquinone-9 [chloroplast] + 0.00586738 prot_G00210 [chloroplast] + 0.00847227 prot_G00221 [chloroplast] + 0.0043989 prot_G00256 [chloroplast] + 0.00851752 prot_G00338 [chloroplast] + 0.00354605 prot_G00504 [chloroplast] + 0.00411388 prot_G00621 [chloroplast] + 0.00334461 prot_G00713 [chloroplast] + 0.00721216 prot_G01132 [chloroplast] + 0.0106338 prot_G01526 [chloroplast] + 0.0170967 prot_G01548 [chloroplast] + 0.0118793 prot_G01573 [chloroplast] + 0.00330264 prot_G01630 [chloroplast] + 0.0112498 prot_G01666 [chloroplast] + 0.0033811 prot_G01706 [chloroplast] + 0.0254697 prot_G01707 [chloroplast] + 0.00150243 prot_P56781 [chloroplast] + 0.0025454 prot_P56782 [chloroplast] + 0.00239724 prot_P56790 [chloroplast] + 0.00163125 prot_P60129 [chloroplast] + 0.00139477 prot_P61839 [chloroplast] + 0.00161446 prot_P62095 [chloroplast] + 0.00152104 prot_P62100 [chloroplast] + 0.00138054 prot_P62109 [chloroplast] + 0.00172321 prot_P62113 [chloroplast] => O2, oxygen [chloroplast] + 4 H+, proton [thylakoidLumen] + 2 Plastoquinol-9 [chloroplast]. photosystem II (EC 1.10.3.9), encoded by ATIshikawa_CG10200 and ATIshikawa_CG10250 and ATIshikawa_CG10510 and ATIshikawa_CG11170 and ATIshikawa_CG11350 and ATIshikawa_CG11460 and ATIshikawa_1G15610 and ATIshikawa_1G42930 and ATIshikawa_1G60460 and ATIshikawa_1G71010 and ATIshikawa_2G14360 and ATIshikawa_2G29790 and ATIshikawa_3G30240 and ATIshikawa_4G28850 and ATIshikawa_5G64990 and AtCg00070 and AtCg00080 and AtCg00220 and AtCg00300 and AtCg00550 and AtCg00560 and AtCg00570 and AtCg00690 and AtCg00700. KEGG R09503; MetaNetX MNXR112923.
- 2 H2O, water [chloroplast] + 4 H+, proton [chloroplast] + 4 Photon [chloroplast] + 2 Plastoquinone-9 [chloroplast] + 0.00586738 prot_G00210 [chloroplast] + 0.00847227 prot_G00221 [chloroplast] + 0.0043989 prot_G00256 [chloroplast] + 0.00851752 prot_G00338 [chloroplast] + 0.00354605 prot_G00504 [chloroplast] + 0.00411388 prot_G00621 [chloroplast] + 0.00334461 prot_G00713 [chloroplast] + 0.00747528 prot_G01071 [chloroplast] + 0.0106338 prot_G01526 [chloroplast] + 0.00330264 prot_G01630 [chloroplast] + 0.0254391 prot_G01638 [chloroplast] + 0.0112498 prot_G01666 [chloroplast] + 0.0170967 prot_G01700 [chloroplast] + 0.0118793 prot_G01703 [chloroplast] + 0.0033811 prot_G01706 [chloroplast] + 0.00150243 prot_P56781 [chloroplast] + 0.0025454 prot_P56782 [chloroplast] + 0.00239724 prot_P56790 [chloroplast] + 0.00163125 prot_P60129 [chloroplast] + 0.00139477 prot_P61839 [chloroplast] + 0.00161446 prot_P62095 [chloroplast] + 0.00152104 prot_P62100 [chloroplast] + 0.00138054 prot_P62109 [chloroplast] + 0.00172321 prot_P62113 [chloroplast] => O2, oxygen [chloroplast] + 4 H+, proton [thylakoidLumen] + 2 Plastoquinol-9 [chloroplast]. photosystem II (EC 1.10.3.9), encoded by ATIshikawa_CG10140 and ATIshikawa_CG10200 and ATIshikawa_CG10440 and ATIshikawa_CG11170 and ATIshikawa_CG11180 and ATIshikawa_CG11350 and ATIshikawa_1G15610 and ATIshikawa_1G42930 and ATIshikawa_1G60460 and ATIshikawa_1G71010 and ATIshikawa_2G14360 and ATIshikawa_2G29790 and ATIshikawa_3G30240 and ATIshikawa_4G14180 and ATIshikawa_5G64990 and AtCg00070 and AtCg00080 and AtCg00220 and AtCg00300 and AtCg00550 and AtCg00560 and AtCg00570 and AtCg00690 and AtCg00700. KEGG R09503; MetaNetX MNXR112923.
- 2 H2O, water [chloroplast] + 4 H+, proton [chloroplast] + 4 Photon [chloroplast] + 2 Plastoquinone-9 [chloroplast] + 0.00586738 prot_G00210 [chloroplast] + 0.00847227 prot_G00221 [chloroplast] + 0.0043989 prot_G00256 [chloroplast] + 0.00851752 prot_G00338 [chloroplast] + 0.00354605 prot_G00504 [chloroplast] + 0.00411388 prot_G00621 [chloroplast] + 0.00334461 prot_G00713 [chloroplast] + 0.00747528 prot_G01071 [chloroplast] + 0.0106338 prot_G01526 [chloroplast] + 0.0170967 prot_G01548 [chloroplast] + 0.0118793 prot_G01577 [chloroplast] + 0.0033811 prot_G01624 [chloroplast] + 0.00330264 prot_G01630 [chloroplast] + 0.0254391 prot_G01638 [chloroplast] + 0.0112498 prot_G01666 [chloroplast] + 0.00150243 prot_P56781 [chloroplast] + 0.0025454 prot_P56782 [chloroplast] + 0.00239724 prot_P56790 [chloroplast] + 0.00163125 prot_P60129 [chloroplast] + 0.00139477 prot_P61839 [chloroplast] + 0.00161446 prot_P62095 [chloroplast] + 0.00152104 prot_P62100 [chloroplast] + 0.00138054 prot_P62109 [chloroplast] + 0.00172321 prot_P62113 [chloroplast] => O2, oxygen [chloroplast] + 4 H+, proton [thylakoidLumen] + 2 Plastoquinol-9 [chloroplast]. photosystem II (EC 1.10.3.9), encoded by ATIshikawa_CG10010 and ATIshikawa_CG10200 and ATIshikawa_CG10440 and ATIshikawa_CG11170 and ATIshikawa_CG11190 and ATIshikawa_CG11460 and ATIshikawa_1G15610 and ATIshikawa_1G42930 and ATIshikawa_1G60460 and ATIshikawa_1G71010 and ATIshikawa_2G14360 and ATIshikawa_2G29790 and ATIshikawa_3G30240 and ATIshikawa_4G14180 and ATIshikawa_5G64990 and AtCg00070 and AtCg00080 and AtCg00220 and AtCg00300 and AtCg00550 and AtCg00560 and AtCg00570 and AtCg00690 and AtCg00700. KEGG R09503; MetaNetX MNXR112923.